Transport, Inner Membrane in an organism or community that the file does not name (part 1 of 2)
Subsystem of SRR9274917.asm1 (Gibbons-Lab/2021_microbiome_course_data), a genome-scale metabolic model of an organism or community that the file does not name. It holds 206 reactions and 97 genes.
The model file names no subsystems; reactions are grouped by the subsystem or pathway that their identifiers have in BiGG, VMH, KEGG or MetaCyc, so a group may be only a fragment of its pathway.

1. 1,2 diacylglycerol transport via flipping (periplasm to cytoplasm, n-C14:0) (12DGR140tipp)
   1,2-Diacyl-sn-glycerol (ditetradecanoyl, n-C14:0) [periplasm] => 1,2-Diacyl-sn-glycerol (ditetradecanoyl, n-C14:0) [cytosol]

2. 1,2 diacylglycerol transport via flipping (periplasm to cytoplasm, n-C14:1) (12DGR141tipp)
   1,2-Diacyl-sn-glycerol (ditetradec-7-enoyl, n-C14:1) [periplasm] => 1,2-Diacyl-sn-glycerol (ditetradec-7-enoyl, n-C14:1) [cytosol]

3. 1,2 diacylglycerol transport via flipping (periplasm to cytoplasm, n-C16:0) (12DGR160tipp)
   1,2-Diacyl-sn-glycerol (dihexadecanoyl, n-C16:0) [periplasm] => 1,2-Diacyl-sn-glycerol (dihexadecanoyl, n-C16:0) [cytosol]

4. 1,2 diacylglycerol transport via flipping (periplasm to cytoplasm, n-C16:1) (12DGR161tipp)
   1,2-Diacyl-sn-glycerol (dihexadec-9-enoyl, n-C16:1) [periplasm] => 1,2-Diacyl-sn-glycerol (dihexadec-9-enoyl, n-C16:1) [cytosol]

5. 1,2 diacylglycerol transport via flipping (periplasm to cytoplasm, n-C18:0) (12DGR180tipp)
   1,2-Diacyl-sn-glycerol (dioctadecanoyl, n-C18:0) [periplasm] => 1,2-Diacyl-sn-glycerol (dioctadecanoyl, n-C18:0) [cytosol]

6. 1,2 diacylglycerol transport via flipping (periplasm to cytoplasm, n-C18:1) (12DGR181tipp)
   1,2-Diacyl-sn-glycerol (dioctadec-11-enoyl, n-C18:1) [periplasm] => 1,2-Diacyl-sn-glycerol (dioctadec-11-enoyl, n-C18:1) [cytosol]

7. 2 5 diketo D gluconate transport via proton symport  reversible  periplasm (25DKGLCNt2rpp)
   2,5-diketo-D-gluconate [periplasm] + H+ [periplasm] => 2,5-diketo-D-gluconate [cytosol] + H+ [cytosol]

8. 2-Acyl-sn-glycero-3-phosphoethanolamine (n-C12:0) transporter via facilitated diffusion (periplasm) (2AGPE120tipp)
   2-Acyl-sn-glycero-3-phosphoethanolamine (n-C12:0) [periplasm] => 2-Acyl-sn-glycero-3-phosphoethanolamine (n-C12:0) [cytosol]

9. 2-Acyl-sn-glycero-3-phosphoethanolamine (n-C14:0) transporter via facilitated diffusion (periplasm) (2AGPE140tipp)
   2-Acyl-sn-glycero-3-phosphoethanolamine (n-C14:0) [periplasm] => 2-Acyl-sn-glycero-3-phosphoethanolamine (n-C14:0) [cytosol]

10. 2-Acyl-sn-glycero-3-phosphoethanolamine (n-C14:1) transporter via facilitated diffusion (periplasm) (2AGPE141tipp)
   2-Acyl-sn-glycero-3-phosphoethanolamine (n-C14:1) [periplasm] => 2-Acyl-sn-glycero-3-phosphoethanolamine (n-C14:1) [cytosol]

11. 2-Acyl-sn-glycero-3-phosphoethanolamine (n-C16:0) transporter via facilitated diffusion (periplasm) (2AGPE160tipp)
   2-Acyl-sn-glycero-3-phosphoethanolamine (n-C16:0) [periplasm] => 2-Acyl-sn-glycero-3-phosphoethanolamine (n-C16:0) [cytosol]

12. 2-Acyl-sn-glycero-3-phosphoethanolamine (n-C16:1) transporter via facilitated diffusion (periplasm) (2AGPE161tipp)
   2-Acyl-sn-glycero-3-phosphoethanolamine (n-C16:1) [periplasm] => 2-Acyl-sn-glycero-3-phosphoethanolamine (n-C16:1) [cytosol]

13. 2-Acyl-sn-glycero-3-phosphoethanolamine (n-C18:0) transporter via facilitated diffusion (periplasm) (2AGPE180tipp)
   2-Acyl-sn-glycero-3-phosphoethanolamine (n-C18:0) [periplasm] => 2-Acyl-sn-glycero-3-phosphoethanolamine (n-C18:0) [cytosol]

14. 2-Acyl-sn-glycero-3-phosphoethanolamine (n-C18:1) transporter via facilitated diffusion (periplasm) (2AGPE181tipp)
   2-Acyl-sn-glycero-3-phosphoethanolamine (n-C18:1) [periplasm] => 2-Acyl-sn-glycero-3-phosphoethanolamine (n-C18:1) [cytosol]

15. 2-Acyl-sn-glycero-3-phosphoglycerol (n-C12:0) transporter via facilitated diffusion (periplasm) (2AGPG120tipp)
   2-Acyl-sn-glycero-3-phosphoglycerol (n-C12:0) [periplasm] => 2-Acyl-sn-glycero-3-phosphoglycerol (n-C12:0) [cytosol]

16. 2-Acyl-sn-glycero-3-phosphoglycerol (n-C14:0) transporter via facilitated diffusion (periplasm) (2AGPG140tipp)
   2-Acyl-sn-glycero-3-phosphoglycerol (n-C14:0) [periplasm] => 2-Acyl-sn-glycero-3-phosphoglycerol (n-C14:0) [cytosol]

17. 2-Acyl-sn-glycero-3-phosphoglycerol (n-C14:1) transporter via facilitated diffusion (periplasm) (2AGPG141tipp)
   2-Acyl-sn-glycero-3-phosphoglycerol (n-C14:1) [periplasm] => 2-Acyl-sn-glycero-3-phosphoglycerol (n-C14:1) [cytosol]

18. 2-Acyl-sn-glycero-3-phosphoglycerol (n-C16:0) transporter via facilitated diffusion (periplasm) (2AGPG160tipp)
   2-Acyl-sn-glycero-3-phosphoglycerol (n-C16:0) [periplasm] => 2-Acyl-sn-glycero-3-phosphoglycerol (n-C16:0) [cytosol]

19. 2-Acyl-sn-glycero-3-phosphoglycerol (n-C16:1) transporter via facilitated diffusion (periplasm) (2AGPG161tipp)
   2-Acyl-sn-glycero-3-phosphoglycerol (n-C16:1) [periplasm] => 2-Acyl-sn-glycero-3-phosphoglycerol (n-C16:1) [cytosol]

20. 2-Acyl-sn-glycero-3-phosphoglycerol (n-C18:0) transporter via facilitated diffusion (periplasm) (2AGPG180tipp)
   2-Acyl-sn-glycero-3-phosphoglycerol (n-C18:0) [periplasm] => 2-Acyl-sn-glycero-3-phosphoglycerol (n-C18:0) [cytosol]

21. 2-Acyl-sn-glycero-3-phosphoglycerol (n-C18:1) transporter via facilitated diffusion (periplasm) (2AGPG181tipp)
   2-Acyl-sn-glycero-3-phosphoglycerol (n-C18:1) [periplasm] => 2-Acyl-sn-glycero-3-phosphoglycerol (n-C18:1) [cytosol]

22. 2 ketogluconate transporter (2DHGLCNkt_tpp)
   2-Dehydro-D-gluconate [periplasm] + H+ [periplasm] => 2-Dehydro-D-gluconate [cytosol] + H+ [cytosol]

23. 3OXOADPt LPAREN pp RPAREN (3OXOADPt_pp)
   3-Oxoadipate [periplasm] + H+ [periplasm] => 3-Oxoadipate [cytosol] + H+ [cytosol]
   Genes: k141_97_7

24. 4-aminobutyrate transport in via proton symport (periplasm) (ABUTt2pp)
   4-Aminobutanoate [periplasm] + H+ [periplasm] => 4-Aminobutanoate [cytosol] + H+ [cytosol]
   Genes: k141_118_45 or k141_52_44

25. Acetaldehyde reversible transport (periplasm) (ACALDtpp)
   Acetaldehyde [periplasm] <=> Acetaldehyde [cytosol]
   Genes: none (spontaneous)

26. N-Acetyl-D-glucosamine transport via PEP:Pyr PTS  (periplasm) (ACGAptspp)
   N-Acetyl-D-glucosamine [periplasm] + Phosphoenolpyruvate [cytosol] => N-Acetyl-D-glucosamine 6-phosphate [cytosol] + Pyruvate [cytosol]
   Genes: k141_32_30 or k141_55_2 or (k141_32_30 and k141_55_2)

27. Adenine transport via proton symport (reversible) (periplasm) (ADEt2rpp)
   Adenine [periplasm] + H+ [periplasm] => Adenine [cytosol] + H+ [cytosol]
   Genes: k141_103_7 or k141_99_26

28. AEP transport via ABC system periplasm (AEPabcpp)
   2-Aminoethylphosphonate [periplasm] + ATP [cytosol] + H2O [cytosol] => 2-Aminoethylphosphonate [cytosol] + ADP [cytosol] + H+ [cytosol] + Phosphate [cytosol]
   Genes: k141_46_23 or k141_95_67

29. 2-oxoglutarate reversible transport via symport (periplasm) (AKGt2rpp)
   2-Oxoglutarate [periplasm] + H+ [periplasm] => 2-Oxoglutarate [cytosol] + H+ [cytosol]
   Genes: k141_97_7

30. D-alanyl-D-alanine (DalaDala) transport via ABC system (periplasm) (ALAALAabcpp)
   D-Alanyl-D-alanine [periplasm] + ATP [cytosol] + H2O [cytosol] => ADP [cytosol] + D-Alanyl-D-alanine [cytosol] + H+ [cytosol] + Phosphate [cytosol]
   Genes: (k141_115_117 and k141_115_118) or (k141_115_117 and k141_115_118 and k141_58_71) or (k141_115_119 and k141_58_30 and k141_58_71) or (k141_115_115 and k141_115_119 and k141_58_30 and k141_58_71) or (k141_115_118 and k141_58_29 and k141_58_30 and k141_58_71) or (k141_58_29 and k141_58_30 and k141_58_69 and k141_58_71) or (k141_58_29 and k141_58_30 and k141_58_32 and k141_58_69 and k141_58_71)

31. L-alanine transport via ABC system (periplasm) (ALAabcpp)
   L-Alanine [periplasm] + ATP [cytosol] + H2O [cytosol] => ADP [cytosol] + L-Alanine [cytosol] + H+ [cytosol] + Phosphate [cytosol]
   Genes: k141_88_19 and k141_88_20 and k141_88_21 and k141_88_22

32. L-alanine transport in via proton symport (periplasm) (ALAt2pp)
   L-Alanine [periplasm] + H+ [periplasm] => L-Alanine [cytosol] + H+ [cytosol]
   Genes: k141_48_11

33. Arbutin transport via PEP:Pyr PTS (periplasm) (ARBTptspp)
   Arbutin [periplasm] + Phosphoenolpyruvate [cytosol] => Arbutin 6-phosphate [cytosol] + Pyruvate [cytosol]
   Genes: k141_55_2 or (k141_32_30 and k141_55_2)

34. L-arabinose transport via ABC system (periplasm) (ARBabcpp), EC 3.6.3.17
   L-Arabinose [periplasm] + ATP [cytosol] + H2O [cytosol] => ADP [cytosol] + L-Arabinose [cytosol] + H+ [cytosol] + Phosphate [cytosol]
   Genes: k141_128_43 or k141_128_46 or k141_61_15

35. L-arabinose transport via proton symport (periplasm) (ARBt2rpp)
   L-Arabinose [periplasm] + H+ [periplasm] => L-Arabinose [cytosol] + H+ [cytosol]
   Genes: k141_32_29

36. L-arginine transport via ABC system (periplasm) (ARGabcpp), EC 3.6.3.21
   L-Arginine [periplasm] + ATP [cytosol] + H2O [cytosol] => ADP [cytosol] + L-Arginine [cytosol] + H+ [cytosol] + Phosphate [cytosol]
   Genes: k141_125_21 or (k141_115_101 and k141_125_21) or (k141_115_101 and k141_46_33) or (k141_115_100 and k141_115_101 and k141_125_21) or (k141_115_100 and k141_46_33 and k141_52_22) or (k141_46_33 and k141_52_22 and k141_61_5) or (k141_46_34 and k141_61_2 and k141_61_4)

37. L lysine transport in via proton symport  periplasm (ARGt2pp)
   L-Arginine [periplasm] + H+ [periplasm] => L-Arginine [cytosol] + H+ [cytosol]
   Genes: k141_52_10

38. L-asparagine reversible transport via proton symport (periplasm) (ASNt2rpp)
   L-Asparagine [periplasm] + H+ [periplasm] => L-Asparagine [cytosol] + H+ [cytosol]
   Genes: k141_52_10

39. Arsenite transporter via sodium antiport (periplasm) (ASO3t4pp)
   Arsenite [cytosol] + Sodium [periplasm] => Arsenite [periplasm] + Sodium [cytosol]
   Genes: k141_95_55

40. L-aspartate transport via ABC system (periplasm) (ASPabcpp), EC 3.6.3.21
   L-Aspartate [periplasm] + ATP [cytosol] + H2O [cytosol] => ADP [cytosol] + L-Aspartate [cytosol] + H+ [cytosol] + Phosphate [cytosol]
   Genes: (k141_125_21 and k141_61_2) or (k141_61_2 and k141_61_4) or (k141_125_21 and k141_61_2 and k141_61_4) or (k141_46_34 and k141_61_2 and k141_61_4)

41. Beta-alanine transport in via proton symport (periplasm) (BALAt2pp)
   Beta-Alanine [periplasm] + H+ [periplasm] => Beta-Alanine [cytosol] + H+ [cytosol]
   Genes: k141_48_11 or k141_52_44

42. Bicarbonate transport via ABC system (periplasm) (BCT1_syn)
   ATP [cytosol] + H2O [cytosol] + Bicarbonate [periplasm] => ADP [cytosol] + H+ [cytosol] + Bicarbonate [cytosol] + Phosphate [cytosol]
   Genes: k141_99_31

43. Benzyl alcohol transport in via proton symport (periplasm) (BZALCt2pp)
   Benzyl alcohol [periplasm] + H+ [periplasm] => Benzyl alcohol [cytosol] + H+ [cytosol]

44. Calcium transport via ABC system (periplasm) (CA2abcpp), EC 3.6.3.8
   ATP [cytosol] + Calcium [periplasm] + H2O [cytosol] => ADP [cytosol] + Calcium [cytosol] + H+ [cytosol] + Phosphate [cytosol]
   Genes: k141_58_23 or k141_93_54

45. Lysine/Cadaverine antiporter (periplasm) (CADVtpp)
   1,5-Diaminopentane [cytosol] + H+ [periplasm] + L-Lysine [periplasm] => 1,5-Diaminopentane [periplasm] + H+ [cytosol] + L-Lysine [cytosol]

46. Cellobiose transport via PEPPyr PTS (CELBpts)
   Cellobiose [extracellular space] + Phosphoenolpyruvate [cytosol] => 6-Phospho-beta-D-glucosyl-(1,4)-D-glucose [cytosol] + Pyruvate [cytosol]
   Genes: k141_55_2 or (k141_32_30 and k141_55_2)

47. L-Cysteinylglycine (Cys-Gly) transport via ABC system (periplasm) (CGLYabcpp)
   ATP [cytosol] + Cys Gly [periplasm] + H2O [cytosol] => ADP [cytosol] + Cys Gly [cytosol] + H+ [cytosol] + Phosphate [cytosol]
   Genes: (k141_115_119 and k141_58_30 and k141_58_71) or (k141_115_115 and k141_115_119 and k141_58_30 and k141_58_71) or (k141_115_118 and k141_58_29 and k141_58_30 and k141_58_71) or (k141_58_29 and k141_58_30 and k141_58_69 and k141_58_71) or (k141_58_29 and k141_58_30 and k141_58_32 and k141_58_69 and k141_58_71)

48. Choline transport via ABC system (periplasm) (CHLabcpp)
   ATP [cytosol] + Choline [periplasm] + H2O [cytosol] => ADP [cytosol] + Choline [cytosol] + H+ [cytosol] + Phosphate [cytosol]
   Genes: k141_59_7

49. Chitobiose transport via PEP:Pyr PTS (periplasm) (CHTBSptspp)
   N,N'-diacetylchitobiose [periplasm] + Phosphoenolpyruvate [cytosol] => Diacetylchitobiose-6-phosphate [cytosol] + Pyruvate [cytosol]
   Genes: k141_55_2

50. Citrate proton symport periplasm (CITt_kt)
   Citrate [periplasm] + H+ [periplasm] => Citrate [cytosol] + H+ [cytosol]
   Genes: k141_126_12 or k141_97_7

51. Chloramphenicol transport via diffusion  periplasm to cytosol (CMt2ppi)
   Chloramphenicol [periplasm] => Chloramphenicol [cytosol]

52. CO2 transporter via diffusion (periplasm) (CO2tpp)
   CO2 [periplasm] <=> CO2 [cytosol]
   Genes: none (spontaneous)

53. Creatine transport via proton symport  reversible  periplasm (CREATtpp)
   Creatine cytosol [periplasm] + H+ [periplasm] => Creatine cytosol [cytosol] + H+ [cytosol]
   Genes: k141_97_7

54. L-carnitine transport via ABC system (periplasm) (CRNabcpp)
   ATP [cytosol] + L-Carnitine [periplasm] + H2O [cytosol] => ADP [cytosol] + L-Carnitine [cytosol] + H+ [cytosol] + Phosphate [cytosol]
   Genes: k141_41_9

55. L-carnitine outward transport (H+ antiport) (CRNt2rpp)
   L-Carnitine [periplasm] + H+ [periplasm] => L-Carnitine [cytosol] + H+ [cytosol]
   Genes: k141_97_7

56. Cretinine transport via proton symport  reversible  periplasm (CRTNtpp)
   Creatinine [periplasm] + H+ [periplasm] => Creatinine [cytosol] + H+ [cytosol]

57. Crotonobetaine transport via ABC system (periplasm) (CTBTabcpp)
   ATP [cytosol] + Crotonobetaine [periplasm] + H2O [cytosol] => ADP [cytosol] + Crotonobetaine [cytosol] + H+ [cytosol] + Phosphate [cytosol]
   Genes: k141_41_9

58. Cronobetaine outward transport (H+ antiport) (CTBTt2rpp)
   Crotonobetaine [periplasm] + H+ [periplasm] <=> Crotonobetaine [cytosol] + H+ [cytosol]
   Genes: k141_97_7

59. Copper transport via ABC system (periplasm) (CUabcpp), EC 3.6.3.4
   ATP [cytosol] + Copper [periplasm] + H2O [cytosol] => ADP [cytosol] + Copper [cytosol] + H+ [cytosol] + Phosphate [cytosol]
   Genes: k141_55_4 or (k141_64_19 and k141_64_20)

60. Co transport via diffusion (periplasm to cytosol) (Cotpp)
   Carbon monoxide [periplasm] <=> Carbon monoxide [cytosol]
   Genes: none (spontaneous)

61. D-alanine transport via ABC peptide transporter (DALAabcpp)
   D-Alanine [periplasm] + ATP [cytosol] + H2O [cytosol] => ADP [cytosol] + D-Alanine [cytosol] + H+ [cytosol] + Phosphate [cytosol]
   Genes: k141_88_19 and k141_88_20 and k141_88_21 and k141_88_22

62. D-alanine transport in via proton symport (periplasm) (DALAt2pp)
   D-Alanine [periplasm] + H+ [periplasm] => D-Alanine [cytosol] + H+ [cytosol]
   Genes: k141_48_11

63. D-serine transport in via proton symport (periplasm) (DSERt2pp)
   H+ [periplasm] + D-Serine [periplasm] => H+ [cytosol] + D-Serine [cytosol]
   Genes: k141_48_11

64. 1-deoxy-d-xyluose transport (DXYLUDtpp)
   1-deoxy-D-xylulose [periplasm] + H+ [periplasm] => 1-deoxy-D-xylulose [cytosol] + H+ [cytosol]

65. Ethanolamine transport in via proton symport (ETHAt2pp)
   Ethanolamine [periplasm] + H+ [periplasm] => Ethanolamine [cytosol] + H+ [cytosol]
   Genes: k141_34_8

66. Ethanol reversible transport via diffusion (periplasm) (ETOHtrpp)
   Ethanol [periplasm] <=> Ethanol [cytosol]
   Genes: none (spontaneous)

67. Formaldehyde transport via diffusion (periplasm) (FALDtpp)
   Formaldehyde [periplasm] <=> Formaldehyde [cytosol]
   Genes: none (spontaneous)

68. Enterochelin transport2 via ABC system periplasm (FEENTER2tpp)
   ATP [cytosol] + Enterochelin [cytosol] + H2O [cytosol] => ADP [cytosol] + Enterochelin [periplasm] + H+ [cytosol] + Phosphate [cytosol]
   Genes: k141_15_1

69. Fructose transport via PEP:Pyr PTS (f6p generating) (periplasm) (FRUpts2pp)
   D-Fructose [periplasm] + Phosphoenolpyruvate [cytosol] => D-Fructose 6-phosphate [cytosol] + Pyruvate [cytosol]
   Genes: k141_55_2

70. D-fructose transport via PEP:Pyr PTS (periplasm) (FRUptspp)
   D-Fructose [periplasm] + Phosphoenolpyruvate [cytosol] => D-Fructose 1-phosphate [cytosol] + Pyruvate [cytosol]
   Genes: k141_55_2

71. Sn-glycerol-3-phosphocholine transport via ABC system (periplasm) (G3PCabcpp)
   ATP [cytosol] + Sn-Glycero-3-phosphocholine [periplasm] + H2O [cytosol] => ADP [cytosol] + Sn-Glycero-3-phosphocholine [cytosol] + H+ [cytosol] + Phosphate [cytosol]
   Genes: (k141_15_13 and k141_25_6 and k141_93_47) or (k141_15_13 and k141_44_16 and k141_93_47)

72. Sn-glycerol-3-phosphoethanolamine transport via ABC system (periplasm) (G3PEabcpp)
   ATP [cytosol] + Sn-Glycero-3-phosphoethanolamine [periplasm] + H2O [cytosol] => ADP [cytosol] + Sn-Glycero-3-phosphoethanolamine [cytosol] + H+ [cytosol] + Phosphate [cytosol]
   Genes: (k141_15_13 and k141_25_6 and k141_93_47) or (k141_15_13 and k141_44_16 and k141_93_47)

73. Sn-glycerol-3-phosphoglycerol transport via ABC system (periplasm) (G3PGabcpp)
   ATP [cytosol] + Glycerophosphoglycerol [periplasm] + H2O [cytosol] => ADP [cytosol] + Glycerophosphoglycerol [cytosol] + H+ [cytosol] + Phosphate [cytosol]
   Genes: (k141_15_13 and k141_25_6 and k141_93_47) or (k141_15_13 and k141_44_16 and k141_93_47)

74. Sn-glycerol-3-phosphoethanolamine transport via ABC system (periplasm) (G3PIabcpp)
   ATP [cytosol] + Sn-Glycero-3-phospho-1-inositol [periplasm] + H2O [cytosol] => ADP [cytosol] + Sn-Glycero-3-phospho-1-inositol [cytosol] + H+ [cytosol] + Phosphate [cytosol]
   Genes: (k141_15_13 and k141_25_6 and k141_93_47) or (k141_15_13 and k141_44_16 and k141_93_47)

75. Sn-glycerol-3-phosphoserine transport via ABC system (periplasm) (G3PSabcpp)
   ATP [cytosol] + Glycerophosphoserine [periplasm] + H2O [cytosol] => ADP [cytosol] + Glycerophosphoserine [cytosol] + H+ [cytosol] + Phosphate [cytosol]
   Genes: (k141_15_13 and k141_25_6 and k141_93_47) or (k141_15_13 and k141_44_16 and k141_93_47)

76. D-galactose transport via ABC system (periplasm) (GALabcpp), EC 3.6.3.17
   ATP [cytosol] + D-Galactose [periplasm] + H2O [cytosol] => ADP [cytosol] + D-Galactose [cytosol] + H+ [cytosol] + Phosphate [cytosol]
   Genes: k141_61_16 or (k141_128_46 and k141_128_47) or (k141_128_46 and k141_61_16) or (k141_61_14 and k141_61_16 and k141_61_17) or (k141_61_14 and k141_61_15 and k141_61_16 and k141_61_17)

77. D-galactose transport in via proton symport (periplasm) (GALt2pp)
   D-Galactose [periplasm] + H+ [periplasm] => D-Galactose [cytosol] + H+ [cytosol]
   Genes: k141_32_29

78. D-glucose transport via ABC system (periplasm) (GLCabcpp), EC 3.6.3.17
   ATP [cytosol] + D-Glucose [periplasm] + H2O [cytosol] => ADP [cytosol] + D-Glucose [cytosol] + H+ [cytosol] + Phosphate [cytosol]
   Genes: k141_61_16 or (k141_128_46 and k141_128_47) or (k141_128_46 and k141_61_16) or (k141_119_3 and k141_126_33 and k141_93_47)

79. D-glucose transport via PEP:Pyr PTS (periplasm) (GLCptspp)
   D-Glucose [periplasm] + Phosphoenolpyruvate [cytosol] => D-Glucose 6-phosphate [cytosol] + Pyruvate [cytosol]
   Genes: k141_55_2

80. D-glucose transport in via proton symport (periplasm) (GLCt2pp)
   D-Glucose [periplasm] + H+ [periplasm] => D-Glucose [cytosol] + H+ [cytosol]
   Genes: k141_32_29

81. L-glutamine transport via ABC system (periplasm) (GLNabcpp), EC 3.6.3.21
   ATP [cytosol] + L-Glutamine [periplasm] + H2O [cytosol] => ADP [cytosol] + L-Glutamine [cytosol] + H+ [cytosol] + Phosphate [cytosol]
   Genes: (k141_115_101 and k141_46_33) or (k141_125_20 and k141_61_2) or (k141_115_101 and k141_125_20 and k141_46_34) or (k141_125_20 and k141_46_34 and k141_61_2)

82. Glutarate reversible transport via symport  periplasm (GLUTARt2rpp)
   Glutarate [periplasm] + H+ [periplasm] => Glutarate [cytosol] + H+ [cytosol]
   Genes: k141_97_7

83. L-glutamate transport via ABC system (periplasm) (GLUabcpp), EC 3.6.3.21
   ATP [cytosol] + L-Glutamate [periplasm] + H2O [cytosol] => ADP [cytosol] + L-Glutamate [cytosol] + H+ [cytosol] + Phosphate [cytosol]
   Genes: (k141_125_21 and k141_61_2) or (k141_61_2 and k141_61_4) or (k141_125_21 and k141_61_2 and k141_61_4) or (k141_46_34 and k141_61_2 and k141_61_4)

84. Glyceraldehyde facilitated diffusion (periplasm) (GLYALDtpp)
   D-Glyceraldehyde [periplasm] <=> D-Glyceraldehyde [cytosol]
   Genes: k141_55_3

85. Sn-Glycerol 3-phosphate transport via ABC system (periplasm) (GLYC3Pabcpp), EC 3.6.3.20
   ATP [cytosol] + Glycerol 3-phosphate [periplasm] + H2O [cytosol] => ADP [cytosol] + Glycerol 3-phosphate [cytosol] + H+ [cytosol] + Phosphate [cytosol]
   Genes: (k141_15_13 and k141_25_6 and k141_93_47) or (k141_15_13 and k141_44_16 and k141_93_47)

86. Glycerol transport via channel (periplasm) (GLYCtpp)
   Glycerol [cytosol] <=> Glycerol [periplasm]
   Genes: k141_55_3 (can also be spontaneous)

87. Guanine transport in via proton symport (periplasm) (GUAt2pp)
   Guanine [periplasm] + H+ [periplasm] => Guanine [cytosol] + H+ [cytosol]
   Genes: k141_103_7 or k141_99_26

88. Guanine transport via diffusion (periplasm) (GUAtpp)
   Guanine [periplasm] <=> Guanine [cytosol]
   Genes: k141_103_7 or k141_126_28

89. H2O transport via diffusion (periplasm) (H2Otpp)
   H2O [periplasm] <=> H2O [cytosol]
   Genes: k141_55_3 or k141_89_2 (can also be spontaneous)

90. Mercury  Hg2  transport via diffusion  periplasm to cytoplasm (HG2tppi)
   Mercury charged 2 [periplasm] => Mercury charged 2 [cytosol]

91. L-histidine transport via ABC system (periplasm) (HISabcpp), EC 3.6.3.21
   ATP [cytosol] + H2O [cytosol] + L-Histidine [periplasm] => ADP [cytosol] + H+ [cytosol] + L-Histidine [cytosol] + Phosphate [cytosol]
   Genes: k141_125_21 or (k141_115_101 and k141_125_21) or (k141_115_101 and k141_125_21 and k141_61_3) or (k141_46_34 and k141_61_2 and k141_61_4) or (k141_88_19 and k141_88_20 and k141_88_21 and k141_88_22)

92. L-histidine reversible transport via proton symport (periplasm) (HISt2rpp)
   H+ [periplasm] + L-Histidine [periplasm] => H+ [cytosol] + L-Histidine [cytosol]
   Genes: k141_48_7

93. L-homoserineserine efflux via proton symport (HOMt2pp)
   H+ [periplasm] + L-Homoserine [cytosol] => H+ [cytosol] + L-Homoserine [periplasm]
   Genes: k141_118_41

94. Hypoxanthine transport in via proton symport (periplasm) (HXANt2pp)
   H+ [periplasm] + Hypoxanthine [periplasm] => H+ [cytosol] + Hypoxanthine [cytosol]
   Genes: k141_103_7

95. Hypoxanthine transport (periplasm) (HYXNtpp)
   Hypoxanthine [periplasm] <=> Hypoxanthine [cytosol]
   Genes: k141_103_7

96. Isocitrate transport in via proton symport (ICITt_kt)
   H+ [periplasm] + Isocitrate [periplasm] => H+ [cytosol] + Isocitrate [cytosol]
   Genes: k141_126_12

97. L-lysine transport via ABC system (periplasm) (LYSabcpp), EC 3.6.3.21
   ATP [cytosol] + H2O [cytosol] + L-Lysine [periplasm] => ADP [cytosol] + H+ [cytosol] + L-Lysine [cytosol] + Phosphate [cytosol]
   Genes: k141_125_21 or (k141_115_101 and k141_125_21) or (k141_115_101 and k141_46_33) or (k141_46_33 and k141_61_2) or (k141_115_100 and k141_115_101 and k141_125_21) or (k141_115_101 and k141_46_33 and k141_46_36 and k141_61_5)

98. L-lysine transport in via proton symport (periplasm) (LYSt2pp)
   H+ [periplasm] + L-Lysine [periplasm] => H+ [cytosol] + L-Lysine [cytosol]
   Genes: k141_52_10

99. Maltohexaose transport via ABC system (periplasm) (MALTHXabcpp)
   ATP [cytosol] + H2O [cytosol] + Maltohexaose [periplasm] => ADP [cytosol] + H+ [cytosol] + Maltohexaose [cytosol] + Phosphate [cytosol]
   Genes: k141_126_34 and k141_41_9 and k141_93_47

100. Maltose transport via ABC system (periplasm) (MALTabcpp), EC 3.6.3.19
   ATP [cytosol] + H2O [cytosol] + Maltose [periplasm] => ADP [cytosol] + H+ [cytosol] + Maltose [cytosol] + Phosphate [cytosol]
   Genes: k141_126_34 and k141_41_9 and k141_93_47

101. Maltose transport via PEP:Pyr PTS (periplasm) (MALTptspp)
   Maltose [periplasm] + Phosphoenolpyruvate [cytosol] => Maltose 6'-phosphate [cytosol] + Pyruvate [cytosol]
   Genes: k141_55_2

102. D-mannose transport via PEP:Pyr PTS (periplasm) (MANptspp)
   D-Mannose [periplasm] + Phosphoenolpyruvate [cytosol] => D-Mannose 6-phosphate [cytosol] + Pyruvate [cytosol]
   Genes: k141_55_2

103. Melibiose transport in via symport (periplasm) (MELIBt2pp)
   H+ [periplasm] + Melibiose [periplasm] => H+ [cytosol] + Melibiose [cytosol]
   Genes: k141_70_1

104. Methanol reversible transport via diffusion (periplasm) (MEOHtrpp)
   Methanol [periplasm] <=> Methanol [cytosol]
   Genes: none (spontaneous)

105. D-methionine transport via ABC system (periplasm) (METDabcpp)
   ATP [cytosol] + H2O [cytosol] + D-Methionine [periplasm] => ADP [cytosol] + H+ [cytosol] + D-Methionine [cytosol] + Phosphate [cytosol]
   Genes: (k141_29_16 and k141_29_17) or (k141_29_17 and k141_29_18)

106. S-methylmethionine permease (periplasm) (MMETt2pp)
   H+ [periplasm] + S-Methyl-L-methionine [periplasm] => H+ [cytosol] + S-Methyl-L-methionine [cytosol]
   Genes: k141_52_10